Pseudomonas_E_yamanorum_MAG_02_testmultiplegenomes (TheMEMOLab/SalmonMicrobialGenomeAtlas_SMGA): Fructose and mannose metabolism
Organism: an organism or community that the file does not name
9 reactions and 10 genes.

reaction | equation | compartment | EC | gene rule | PMID
D-Fructose 1-Phosphate D-Glyceraldehyde-3-Phosphate-Lyase | D-Fructose 1-phosphate <=> Dihydroxyacetone phosphate + D-Glyceraldehyde | cytosol | 4.1.2.13 | Pseudomonas_E_yamanorum_MAG_02__testmultiplegenomes.RAST.CDS.1682 | -
mannose-1-phosphate guanylyltransferase | GTP + proton + D-Mannose 1-phosphate => GDP-alpha-D-mannose(2-) + Diphosphate | cytosol | 2.7.7.13 | Pseudomonas_E_yamanorum_MAG_02__testmultiplegenomes.RAST.CDS.4716 or Pseudomonas_E_yamanorum_MAG_02__testmultiplegenomes.RAST.CDS.910 or Pseudomonas_E_yamanorum_MAG_02__testmultiplegenomes.RAST.CDS.2072 | -
GDP-D-mannose:NAD+ 6-oxidoreductase | GDP-alpha-D-mannose(2-) + Water + 2 Nicotinamide adenine dinucleotide <=> GDP-D-mannuronate + 3 proton + 2 Nicotinamide adenine dinucleotide - reduced | cytosol | - | Pseudomonas_E_yamanorum_MAG_02__testmultiplegenomes.RAST.CDS.4251 | -
Mannose-1-Phosphate Guanylyltransferase (GDP) | GDP + proton + D-Mannose 1-phosphate => GDP-alpha-D-mannose(2-) + hydrogenphosphate | cytosol | 2.7.7.22 | Pseudomonas_E_yamanorum_MAG_02__testmultiplegenomes.RAST.CDS.910 or Pseudomonas_E_yamanorum_MAG_02__testmultiplegenomes.RAST.CDS.2072 or Pseudomonas_E_yamanorum_MAG_02__testmultiplegenomes.RAST.CDS.4716 | -
D-mannitol dehydrogenase | D-Mannitol + Nicotinamide adenine dinucleotide <=> D-Fructose + proton + Nicotinamide adenine dinucleotide - reduced | cytosol | - | Pseudomonas_E_yamanorum_MAG_02__testmultiplegenomes.RAST.CDS.1012 or Pseudomonas_E_yamanorum_MAG_02__testmultiplegenomes.RAST.CDS.376 | -
xylose isomerase | D-glucose <=> D-Fructose | cytosol | 5.3.1.5 | Pseudomonas_E_yamanorum_MAG_02__testmultiplegenomes.RAST.CDS.5289 | -
Phosphomannomutase | D-Mannose 1-phosphate <=> D-Mannose 6-phosphate | cytosol | 5.4.2.8 | Pseudomonas_E_yamanorum_MAG_02__testmultiplegenomes.RAST.CDS.4704 | -
Mannose-6-Phosphate Isomerase | D-Mannose 6-phosphate <=> D-Fructose 6-phosphate | cytosol | 5.3.1.8 | Pseudomonas_E_yamanorum_MAG_02__testmultiplegenomes.RAST.CDS.4716 or Pseudomonas_E_yamanorum_MAG_02__testmultiplegenomes.RAST.CDS.2072 or Pseudomonas_E_yamanorum_MAG_02__testmultiplegenomes.RAST.CDS.910 | -
sorbitol-6-phosphate dehydrogenase | Nicotinamide adenine dinucleotide + D-Sorbitol 6-phosphate <=> D-Fructose 6-phosphate + proton + Nicotinamide adenine dinucleotide - reduced | cytosol | 1.1.1.140 | Pseudomonas_E_yamanorum_MAG_02__testmultiplegenomes.RAST.CDS.2021 | -

Genes: Pseudomonas_E_yamanorum_MAG_02__testmultiplegenomes.RAST.CDS.4251, Pseudomonas_E_yamanorum_MAG_02__testmultiplegenomes.RAST.CDS.1682, Pseudomonas_E_yamanorum_MAG_02__testmultiplegenomes.RAST.CDS.4716, Pseudomonas_E_yamanorum_MAG_02__testmultiplegenomes.RAST.CDS.910, Pseudomonas_E_yamanorum_MAG_02__testmultiplegenomes.RAST.CDS.2072, Pseudomonas_E_yamanorum_MAG_02__testmultiplegenomes.RAST.CDS.1012, Pseudomonas_E_yamanorum_MAG_02__testmultiplegenomes.RAST.CDS.376, Pseudomonas_E_yamanorum_MAG_02__testmultiplegenomes.RAST.CDS.4704, Pseudomonas_E_yamanorum_MAG_02__testmultiplegenomes.RAST.CDS.2021, Pseudomonas_E_yamanorum_MAG_02__testmultiplegenomes.RAST.CDS.5289